# Arginine and proline metabolism - Staphylococcus aureus subsp. aureus N315 (MRSA/VSSA)
KEGG pathway sau00330
Organism: Staphylococcus aureus subsp. aureus N315 (MRSA/VSSA) (Prokaryotes > Bacteria > Bacilli > Staphylococcus)
Projected from a reference pathway through KEGG orthologs, so not all of it need apply to this organism.
Class: Metabolism > Amino acid metabolism

[Proline metabolism (module M00972, complete in this genome)]
1. L-Ornithine <=> L-Glutamate 5-semialdehyde. L-Ornithine + 2-Oxoglutarate <=> L-Glutamate 5-semialdehyde + L-Glutamate (R00667, EC 2.6.1.13). Catalysed by ornithine--oxo-acid transaminase: SA0179, rocD (SA0818).
2. L-Glutamate 5-semialdehyde <=> (S)-1-Pyrroline-5-carboxylate. L-Glutamate 5-semialdehyde <=> (S)-1-Pyrroline-5-carboxylate + H2O (R03314). Non-enzymatic.
3. (S)-1-Pyrroline-5-carboxylate <=> L-Proline. L-Proline + NAD+ <=> (S)-1-Pyrroline-5-carboxylate + NADH + H+ (R01248, EC 1.5.1.2). Catalysed by pyrroline-5-carboxylate reductase: ORFID:SA1334 (SA1334). Alternatively: L-Proline + NADP+ <=> (S)-1-Pyrroline-5-carboxylate + NADPH + H+ (R01251, EC 1.5.1.2). Catalysed by pyrroline-5-carboxylate reductase: ORFID:SA1334.
4. L-Proline => (S)-1-Pyrroline-5-carboxylate. L-Proline + Quinone <=> (S)-1-Pyrroline-5-carboxylate + Hydroquinone (R01253, EC 1.5.5.2). Catalysed by proline dehydrogenase: ORFID:SA1585 (SA1585).

[Further reactions]
N4-Acetylaminobutanal => 4-Acetamidobutanoate. N4-Acetylaminobutanal + NAD+ + H2O <=> 4-Acetamidobutanoate + NADH + H+ (R05050, EC 1.2.1.3). Catalysed by aldehyde dehydrogenase (NAD+): aldA (SA0162), ORFID:SA1924 (SA1924).
L-Glutamate 5-semialdehyde => L-Glutamate. L-Glutamate 5-semialdehyde + NADP+ + H2O <=> L-Glutamate + NADPH + H+ (R13148, EC 1.2.1.88). Catalysed by 1-pyrroline-5-carboxylate dehydrogenase: rocA (SA2341).
L-Arginine => L-Ornithine. L-Arginine + H2O <=> L-Ornithine + Urea (R00551, EC 3.5.3.1). Catalysed by arginase: arg (SA1968).
N(omega)-Hydroxyarginine => Nitric oxide. 2 N(omega)-Hydroxyarginine + Reduced flavodoxin + 2 Oxygen <=> 2 L-Citrulline + 2 Nitric oxide + Oxidized flavodoxin + 2 H2O (R11713, EC 1.14.14.47). Catalysed by nitric-oxide synthase, bacterial: ORFID:SA1730 (SA1730).
L-Arginine => N(omega)-Hydroxyarginine. 2 L-Arginine + 2 Reduced flavodoxin + 2 Oxygen <=> 2 N(omega)-Hydroxyarginine + 2 Oxidized flavodoxin + 2 H2O (R11712, EC 1.14.14.47). Catalysed by nitric-oxide synthase, bacterial: ORFID:SA1730.
4-Aminobutyraldehyde => 4-Aminobutanoate. 4-Aminobutyraldehyde + NADP+ + H2O <=> 4-Aminobutanoate + NADPH + H+ (R01986, EC 1.2.1.3). Catalysed by aldehyde dehydrogenase (NAD+): aldA, ORFID:SA1924.
4-Aminobutyraldehyde => 4-Aminobutanoate. 4-Aminobutyraldehyde + NAD+ + H2O <=> 4-Aminobutanoate + NADH + H+ (R02549, EC 1.2.1.3). Catalysed by aldehyde dehydrogenase (NAD+): aldA, ORFID:SA1924.
L-Glutamate 5-semialdehyde => L-Glutamate. L-Glutamate 5-semialdehyde + NAD+ + H2O <=> L-Glutamate + NADH + H+ (R00245, EC 1.2.1.88). Catalysed by 1-pyrroline-5-carboxylate dehydrogenase: rocA.
(S)-1-Pyrroline-5-carboxylate => L-Glutamate. (S)-1-Pyrroline-5-carboxylate + NAD+ + 2 H2O <=> L-Glutamate + NADH + H+ (R00707, EC 1.2.1.88). Catalysed by 1-pyrroline-5-carboxylate dehydrogenase: rocA.
L-1-Pyrroline-3-hydroxy-5-carboxylate => Hydroxyproline. Hydroxyproline + NAD+ <=> L-1-Pyrroline-3-hydroxy-5-carboxylate + NADH + H+ (R03291, EC 1.5.1.2). Catalysed by pyrroline-5-carboxylate reductase: ORFID:SA1334.
L-1-Pyrroline-3-hydroxy-5-carboxylate => Hydroxyproline. Hydroxyproline + NADP+ <=> L-1-Pyrroline-3-hydroxy-5-carboxylate + NADPH + H+ (R03293, EC 1.5.1.2). Catalysed by pyrroline-5-carboxylate reductase: ORFID:SA1334.
L-4-Hydroxyglutamate semialdehyde => L-erythro-4-Hydroxyglutamate. L-erythro-4-Hydroxyglutamate + NADH + H+ <=> L-4-Hydroxyglutamate semialdehyde + NAD+ + H2O (R05051, EC 1.2.1.88). Catalysed by 1-pyrroline-5-carboxylate dehydrogenase: rocA.
L-erythro-4-Hydroxyglutamate => (4R)-4-Hydroxy-2-oxoglutarate. D-Aspartate + (4R)-4-Hydroxy-2-oxoglutarate <=> Oxaloacetate + L-erythro-4-Hydroxyglutamate (R05053, EC 2.6.1.21). Catalysed by D-alanine transaminase: SA1571.
L-1-Pyrroline-3-hydroxy-5-carboxylate => L-erythro-4-Hydroxyglutamate. L-1-Pyrroline-3-hydroxy-5-carboxylate + NAD+ + 2 H2O <=> L-erythro-4-Hydroxyglutamate + NADH + H+ (R04444, EC 1.2.1.88). Catalysed by 1-pyrroline-5-carboxylate dehydrogenase: rocA.
L-1-Pyrroline-3-hydroxy-5-carboxylate => L-erythro-4-Hydroxyglutamate. L-1-Pyrroline-3-hydroxy-5-carboxylate + NADP+ + 2 H2O <=> L-erythro-4-Hydroxyglutamate + NADPH + H+ (R04445, EC 1.2.1.88). Catalysed by 1-pyrroline-5-carboxylate dehydrogenase: rocA.

[Modules complete in this genome]
Proline degradation, proline => glutamate (M00970)
Proline metabolism (M00972)
